Pathway: Pentose phosphate pathway - Polynucleobacter sp. KF022
KEGG pathway polk00030
Organism: Polynucleobacter sp. KF022 (Prokaryotes > Bacteria > Betaproteobacteria > Polynucleobacter)
The steps and any description are KEGG's general ones. This genome's genes are matched to them by orthology.
Only part of this genome's gene assignments is listed here.
Class: Metabolism > Carbohydrate metabolism

Pentose phosphate pathway, non-oxidative phase, fructose-6P => ribose-5P (module M00007, complete in this genome):
(1) D-Fructose 6-phosphate + D-Glyceraldehyde 3-phosphate <=> D-Erythrose 4-phosphate + D-Xylulose 5-phosphate (R01067, EC 2.2.1.1). Catalysed by transketolase: tktA (PKF022_02330).
(2) D-Erythrose 4-phosphate + D-Fructose 6-phosphate <=> Sedoheptulose 7-phosphate + D-Glyceraldehyde 3-phosphate. Reaction R08575.
(3) Sedoheptulose 7-phosphate + D-Glyceraldehyde 3-phosphate <=> D-Ribose 5-phosphate + D-Xylulose 5-phosphate (R01641, EC 2.2.1.1). Catalysed by transketolase: tktA.
(4) D-Xylulose 5-phosphate <=> D-Ribulose 5-phosphate. Reaction R01529.
(5) D-Ribulose 5-phosphate <=> D-Ribose 5-phosphate. D-Ribose 5-phosphate <=> D-Ribulose 5-phosphate (R01056, EC 5.3.1.6). Catalysed by ribose 5-phosphate isomerase A: rpiA (PKF022_07480).

Further reactions:
* D-Fructose 6-phosphate <=> alpha-D-Glucose 6-phosphate. alpha-D-Glucose 6-phosphate <=> D-Fructose 6-phosphate (R13199, EC 5.3.1.9). Catalysed by glucose-6-phosphate isomerase: pgi1 (PKF022_10770).
* alpha-D-Glucose 6-phosphate <=> beta-D-Glucose 6-phosphate (R02739, EC 5.3.1.9). Catalysed by glucose-6-phosphate isomerase: pgi1.
* D-Fructose 1,6-bisphosphate <=> D-Glyceraldehyde 3-phosphate. D-Fructose 1,6-bisphosphate <=> Glycerone phosphate + D-Glyceraldehyde 3-phosphate (R01068, EC 4.1.2.13). Catalysed by fructose-bisphosphate aldolase, class II: cbbA (PKF022_16240).
* D-Ribose 5-phosphate <=> 5-Phospho-alpha-D-ribose 1-diphosphate. ATP + D-Ribose 5-phosphate <=> AMP + 5-Phospho-alpha-D-ribose 1-diphosphate (R01049, EC 2.7.6.1). Catalysed by ribose-phosphate pyrophosphokinase: prsA (PKF022_17200).
* D-Fructose 1,6-bisphosphate => D-Fructose 6-phosphate. D-Fructose 1,6-bisphosphate + H2O <=> D-Fructose 6-phosphate + Orthophosphate (R00762, EC 3.1.3.11). Catalysed by fructose-1,6-bisphosphatase I: fbp (PKF022_12340).
* alpha-D-Glucose 6-phosphate <=> beta-D-Fructose 6-phosphate (R02740, EC 5.3.1.9). Catalysed by glucose-6-phosphate isomerase: pgi1.
* alpha-D-Ribose 1-phosphate <=> D-Ribose 5-phosphate (R01057, EC 5.4.2.2). Catalysed by phosphomannomutase / phosphoglucomutase: pgm (PKF022_10780).

Modules complete in this genome:
* PRPP biosynthesis, ribose-5P => PRPP (M00005)
* Pentose phosphate pathway, non-oxidative phase, fructose-6P => ribose-5P (M00007)
